Glutathione metabolism in Helicobacter pylori (strain F32)
Subsystem of Path2Models BMID000000142523, a genome-scale metabolic model of Helicobacter pylori (strain F32). It holds 10 reactions and 5 genes.
The model assigns no subsystems; reactions are grouped by the KEGG pathway of their KEGG reaction, so a group may be only a fragment of its pathway. Arrows are two-way because the pipeline did not curate directions.

- H(+) + 6-O-phosphono-D-glucono-1,5-lactone + NADPH ⇌ NADP(+) + beta-D-glucose 6-phosphate(2-) in the intracellular. D-glucose-6-phosphate:NADP+ 1-oxidoreductase (EC 1.1.1.49), encoded by HPF32_1037.
- CO(2) + 2-oxoglutarate + NADPH ⇌ NADP(+) + isocitrate(3-) in the intracellular. Isocitrate:NADP+ oxidoreductase (decarboxylating) (EC 1.1.1.42), encoded by HPF32_1288.
- H(+) + 5'-S-methyl-5'-thioadenosine + spermine(4+) ⇌ spermidine(3+) + S-adenosylmethioninaminium in the intracellular. S-adenosylmethioninamine:spermidine 3-aminopropyltransferase (EC 2.5.1.16, 2.5.1.22), encoded by HPF32_0800.
- H(+) + spermidine(3+) + 5'-S-methyl-5'-thioadenosine ⇌ putrescine + S-adenosylmethioninaminium in the intracellular. S-adenosylmethioninamine:putrescine 3-aminopropyltransferase (EC 2.5.1.16), encoded by HPF32_0800.
- H(+) + 5'-S-methyl-5'-thioadenosine + aminopropylcadaverine ⇌ S-adenosylmethioninaminium + cadaverine in the intracellular. S-adenosylmethioninamine:cadaverine 3-aminopropyltransferase (EC 2.5.1.16), encoded by HPF32_0800.
- H2O + R-S-Glutathione ⇌ H(+) + R-S-Cysteinylglycine + L-glutamate in the intracellular. (5-Glutamyl)-peptide:amino-acid 5-glutamyltransferase (EC 2.3.2.2), encoded by HPF32_1054.
- H2O + R-S-Cysteinylglycine ⇌ S-alkyl-L-cysteine + glycine in the intracellular. R04951 (EC 3.4.11.1, 3.4.11.2, 3.4.11.23, 3.4.13.-), encoded by HPF32_0545.
- H2O + L-cysteinylglycine ⇌ glycine + L-cysteine zwitterion in the intracellular. L-cysteinylglycine dipeptidase (EC 3.4.11.1, 3.4.11.2, 3.4.11.23, 3.4.13.-, 3.4.13.18, 3.4.13.3), encoded by HPF32_0545.
- H2O + glutathione ⇌ L-cysteinylglycine + L-glutamate in the intracellular. glutathione gamma-glutamylaminopeptidase (EC 2.3.2.2, 3.4.11.4, 3.4.19.13), encoded by HPF32_1054.
- H(+) + an L-amino acid + glutathione ⇌ 5-L-glutamyl amino acid + L-cysteinylglycine in the intracellular. glutathione:L-amino-acid 5-glutamyltransferase (EC 2.3.2.2), encoded by HPF32_1054.